Lactobacillus salivarius strain KLA006 (Tjmoutinho/Lactobacillus): Peptidoglycan biosynthesis
Organism: Ligilactobacillus salivarius
7 reactions and 4 genes.
The model file names no subsystems; reactions are grouped by the subsystem or pathway that their identifiers have in BiGG, VMH, KEGG or MetaCyc, so a group may be only a fragment of its pathway.

1. UDP-N-acetylmuramoyl-L-alanyl-D-glutamate:L-lysine gamma-ligase (ADP-forming), EC 6.3.2.7
   ATP + L-Lysine + UDP-N-acetylmuramoyl-L-alanyl-D-glutamate <-> ADP + Phosphate + H+ + UDP-N-acetylmuramoyl-L-alanyl-D-glutamyl-L-lysine  (cytosol)
   Genes: 1624__SBML_DOTWSBML_DOT__peg_._1394

2. Undecaprenyl-diphosphate phosphohydrolase, EC 3.6.1.27
   H2O + Bactoprenyl diphosphate -> Phosphate + 2 H+ + Undecaprenylphosphate  (cytosol)

3. UDPMurAc(oyl-L-Ala-D-gamma-Glu-L-Lys-D-Ala-D-Ala):undecaprenyl-phosphate phospho-N-acetylmuramoyl-pentapeptide-transferase, EC 2.7.8.13
   Undecaprenylphosphate + UDPMurAc(oyl-L-Ala-D-gamma-Glu-L-Lys-D-Ala-D-Ala) <-> UMP + MurAc(oyl-L-Ala-D-gamma-Glu-L-Lys-D-Ala-D-Ala)-diphospho- undecaprenol  (cytosol)
   Genes: 1624__SBML_DOTWSBML_DOT__peg_._1756

4. UDP-N-acetylmuramoyl-L-alanyl-gamma-D-glutamyl-meso-2,6-diaminopimeloyl-D-alanyl-D-alanine:undecaprenyl-phosphate phospho-N-acetylmuramoyl-pentapeptide-transferase, EC 2.7.8.13
   Undecaprenylphosphate + UDP-N-acetylmuramoyl-L-alanyl-D-glutamyl-6-carboxy-L-lysyl-D-alanyl- D-alanine <-> UMP + Undecaprenyl-diphospho-N-acetylmuramoyl-L-alanyl-D-glutamyl-meso-2-6-diaminopimeloyl-D-alanyl-D-alanine  (cytosol)
   Genes: 1624__SBML_DOTWSBML_DOT__peg_._1756

5. UDP-N-acetyl-D-glucosamine:undecaprenyl-diphospho-N-acetylmuramoyl-L-alanyl-gamma-D-glutamyl-meso-2,6-diaminopimeloyl-D-alanyl-D-alanine 4-beta-N-acetylglucosaminlytransferase, EC 2.4.1.227
   UDP-N-acetylglucosamine + Undecaprenyl-diphospho-N-acetylmuramoyl-L-alanyl-D-glutamyl-meso-2-6-diaminopimeloyl-D-alanyl-D-alanine <-> UDP + Undecaprenyl-diphospho-N-acetylmuramoyl--N-acetylglucosamine-L-ala-D-glu-meso-2-6-diaminopimeloyl-D-ala-D-ala  (cytosol)
   Genes: 1624__SBML_DOTWSBML_DOT__peg_._1754

6. UDP-N-acetyl-D-glucosamine:N-acetyl-alpha-D-muramyl(oyl-L-Ala-gamma-D-Glu-L-Lys-D-Ala-D-Ala)-diphosphoundecaprenol 4-beta-N-acetylglucosaminlytransferase, EC 2.4.1.227
   UDP-N-acetylglucosamine + MurAc(oyl-L-Ala-D-gamma-Glu-L-Lys-D-Ala-D-Ala)-diphospho- undecaprenol <-> UDP + Undecaprenyl-diphospho-N-acetylmuramoyl-(N-acetylglucosamine)-L-alanyl-gamma-D-glutamyl-L-lysyl-D-alanyl-D-alanine  (cytosol)
   Genes: 1624__SBML_DOTWSBML_DOT__peg_._1754

7. Undecaprenyl-diphospho-N-acetylmuramoyl-(N-acetylglucosamine)-L-alanyl-gamma-D-glutamyl-L-lysyl-D-alanyl-D-alanine:ammonia ligase (ADP-forming), EC 6.3.5.-
   ATP + NH3 + Undecaprenyl-diphospho-N-acetylmuramoyl-(N-acetylglucosamine)-L-alanyl-gamma-D-glutamyl-L-lysyl-D-alanyl-D-alanine -> ADP + Phosphate + H+ + Undecaprenyl-diphospho-N-acetylmuramoyl-(N-acetylglucosamine)-L-alanyl-D-isoglutaminyl-L-lysyl-D-alanyl-D-alanine  (cytosol)
   Genes: 1624__SBML_DOTWSBML_DOT__peg_._103